# Cardiolipin Biosynthesis CL(14:0/14:0/a-17:0/i-24:0) (SMP0273578)

Organism: Mus musculus
Category: Metabolite Pathway / Metabolic

## Description
Cardiolipin (CL) is an important component of the inner mitochondrial membrane where it constitutes about 20% of the total lipid composition. It is essential for the optimal function of numerous enzymes that are involved in mitochondrial energy metabolism (Wikipedia). Cardiolipin biosynthesis occurs mainly in the mitochondria, but there also exists an alternative synthesis route for CDP-diacylglycerol that takes place in the endoplasmic reticulum. This second route may supplement this pathway. All membrane-localized enzymes are coloured dark green in the image. First, dihydroxyacetone phosphate (or glycerone phosphate) from glycolysis is used by the cytosolic enzyme glycerol-3-phosphate dehydrogenase [NAD(+)] to synthesize sn-glycerol 3-phosphate. Second, the mitochondrial outer membrane enzyme glycerol-3-phosphate acyltransferase esterifies an acyl-group to the sn-1 position of sn-glycerol 3-phosphate to form 1-acyl-sn-glycerol 3-phosphate (lysophosphatidic acid or LPA). Third, the enzyme 1-acyl-sn-glycerol-3-phosphate acyltransferase converts LPA into phosphatidic acid (PA or 1,2-diacyl-sn-glycerol 3-phosphate) by esterifying an acyl-group to the sn-2 position of the glycerol backbone. PA is then transferred to the inner mitochondrial membrane to continue cardiolipin synthesis. Fourth, magnesium-dependent phosphatidate cytidylyltransferase catalyzes the conversion of PA into CDP-diacylglycerol. Fifth, CDP-diacylglycerol--glycerol-3-phosphate 3-phosphatidyltransferase synthesizes phosphatidylglycerophosphate (PGP). Sixth, phosphatidylglycerophosphatase and protein-tyrosine phosphatase dephosphorylates PGP to form phosphatidylglycerol (PG). Last, cardiolipin synthase catalyzes the synthesis of cardiolipin by transferring a phosphatidyl group from a second CDP-diacylglycerol to PG. It requires a divalent metal cation cofactor.

## References
PMID 3027100, PMID 3755721, PMID 3015943, PMID 1721057, PMID 16682971, PMID 16141072